One subsystem of SRR9205633.asm1 (Gibbons-Lab/2021_microbiome_course_data), a genome-scale metabolic model of an organism or community that the file does not name: 14 reactions and 18 genes.
The model file names no subsystems; reactions are grouped by the subsystem or pathway that their identifiers have in BiGG, VMH, KEGG or MetaCyc, so a group may be only a fragment of its pathway.

reaction | equation | compartment | EC | gene rule | PMID
(S)-alpha-hydroxyglutarate dehydrogenase | (S)-2-Hydroxyglutarate + NAD+ <-> 2-Oxoglutarate + H+ + NADH | cytosol | 1.1.1.272, 1.1.1.399 | k141_15_431 | -
D-serine dehydrogenase | NADP+ + D-Serine <-> 2-Aminomalonate semialdehyde + H+ + NADPH | cytosol | - | k141_30_98 | -
L-serine dehydrogenase | NADP+ + L-Serine <-> 2-Aminomalonate semialdehyde + H+ + NADPH | cytosol | 1.1.1.276 | k141_30_98 | -
Glycerate kinase | ATP + (R)-Glycerate -> D-Glycerate 2-phosphate + ADP + H+ | cytosol | 2.7.1.165, 2.7.1.31 | - | -
Homoserine dehydrogenase  NADH   irreversible | L-Aspartate 4-semialdehyde + H+ + NADH -> L-Homoserine + NAD+ | cytosol | 1.1.1.3 | k141_27_335 | -
Phosphoglycerate dehydrogenase | 3-Phospho-D-glycerate + NAD+ -> 3-Phosphohydroxypyruvate + H+ + NADH | cytosol | 1.1.1.95 | k141_15_306 or k141_15_431 or k141_32_58 or k141_43_51 | -
Phosphoserine transaminase | 3-Phosphohydroxypyruvate + L-Glutamate -> 2-Oxoglutarate + O-Phospho-L-serine | cytosol | 2.6.1.52 | k141_15_307 or k141_54_231 | -
Phosphoserine phosphatase (L-serine) | H2O + O-Phospho-L-serine -> Phosphate + L-Serine | cytosol | 3.1.3.3 | k141_14_354 | -
Glycine hydroxymethyltransferase, reversible | L-Serine + 5,6,7,8-Tetrahydrofolate <-> Glycine + H2O + 5,10-Methylenetetrahydrofolate | cytosol | 2.1.2.1 | k141_15_90 or k141_36_204 | -
Glycine C-acetyltransferase | Acetyl-CoA + Glycine <-> L-2-Amino-3-oxobutanoate + CoA | cytosol | 2.3.1.29, 2.3.1.37 | k141_14_316 or k141_36_108 | -
L-serine deaminase | L-Serine -> Ammonium + Pyruvate | cytosol | 4.3.1.15, 4.3.1.17, 4.3.1.19 | k141_43_181 | -
Phospho-L-serine phosphatase (periplasmic) | H2O + O-Phospho-L-serine -> Phosphate + L-Serine | periplasm | 3.1.3.3 | k141_34_8 | -
D-serine deaminase | D-Serine -> Ammonium + Pyruvate | cytosol | 4.3.1.18 | k141_43_181 | -
L-threonine dehydrogenase | NAD+ + L-Threonine -> L-2-Amino-3-oxobutanoate + H+ + NADH | cytosol | 1.1.1.103 | k141_27_21 or k141_36_107 or k141_43_162 | -

Subsystem: Glycine and Serine Metabolism